Transport, extracellular in Homo sapiens
Subsystem of reconB (resendislab/Modeling_Heterogeneity_Cancer_Metabolism_MICOM), a genome-scale metabolic model of Homo sapiens. It holds 101 reactions and 59 genes.

- H2O [cytoplasm] + ATP(4-) [cytoplasm] + acetylcholine [cytoplasm] => ADP(3-) [cytoplasm] + H+ [cytoplasm] + phosphate [cytoplasm] + acetylcholine [extracellular space]. Acetylcholine secretion via secretory vesicle (ATP driven), encoded by SLC18A3. PMID 12827358, 15383652. SAB This reaction represents the ATP driven secretion of ach from the cell. It leaves out the vesicle because that is not a compartment. ATP:H ratio is assumed as 1:3 for vacuolar ATPase and substrate:h ratio is 1:2. This gives a 3:2 ratio for substrate:ATP
- CO2 [extracellular space] <=> CO2 [cytoplasm]. CO2 transporter via diffusion, no gene assigned. tv renamed from CO2TPr to CO2t NCD
- H+ [extracellular space] + (R)-lactate [extracellular space] <=> H+ [cytoplasm] + (R)-lactate [cytoplasm]. D-lactate transport via proton symport, encoded by SLC16A1 or SLC16A3 or SLC16A7 or SLC16A8. PMID 10493836, 10510291, 11101640, 12739169, 7835905, 8476015, 9425115, 9508842, 9649795, 9786900, 9824713.
- 2 H+ [extracellular space] + D-galactose [extracellular space] <=> 2 H+ [cytoplasm] + D-galactose [cytoplasm]. D-galactose transport  via proton symport, encoded by SLC5A1. PMID 11024018, 11034615, 12748858, 2490366, 8063771.
- hydrogen peroxide [extracellular space] <=> hydrogen peroxide [cytoplasm]. hydrogen peroxide transport via diffusion, no gene assigned. PMID 2989289.
- H+ [extracellular space] + myo-inositol [extracellular space] <=> H+ [cytoplasm] + myo-inositol [cytoplasm]. inositol transport in via proton symport, encoded by SLC2A13. PMID 11500374, 12750891.
- sodium(1+) [extracellular space] + myo-inositol [extracellular space] <=> sodium(1+) [cytoplasm] + myo-inositol [cytoplasm]. inositol transport via sodium symport, encoded by SLC5A3. PMID 12748858, 1372904, 15546855, 7537337, 7789985.
- 2 sodium(1+) [extracellular space] + myo-inositol [extracellular space] <=> 2 sodium(1+) [cytoplasm] + myo-inositol [cytoplasm]. inositol transport via sodium symport, encoded by SLC5A11. PMID 12039040, 12133831.
- H+ [cytoplasm] + 2 sodium(1+) [extracellular space] + L-alanine [extracellular space] <=> H+ [extracellular space] + 2 sodium(1+) [cytoplasm] + L-alanine [cytoplasm]. Alanine transport (Na, H coupled), encoded by SLC38A3 or SLC38A5. PMID 10823827, 12845534. SAB based om PMID 10823827
- L-alanine [extracellular space] + L-glutamine [cytoplasm] <=> L-alanine [cytoplasm] + L-glutamine [extracellular space]. L-alanine/glutamine reversible exchange, encoded by SLC3A2 and SLC7A10. PMID 10734121, 10863037, 14770310.
- L-alanine [extracellular space] + glycine [cytoplasm] <=> L-alanine [cytoplasm] + glycine [extracellular space]. L-alanine/glycine reversible exchange, encoded by SLC3A2 and SLC7A10. PMID 10734121, 10863037, 14770310.
- L-alanine [cytoplasm] + L-lysinium(1+) [extracellular space] => L-alanine [extracellular space] + L-lysinium(1+) [cytoplasm]. Amino Acid-Polyamine-Organocation (APC) TCDB:2.A.3.8.15, encoded by SLC7A9. PMID 14770309, 14770310.
- L-lysinium(1+) [extracellular space] + L-histidine [cytoplasm] <=> L-lysinium(1+) [cytoplasm] + L-histidine [extracellular space]. Y+LAT2 Utilized transport, encoded by SLC7A6. PMID 14770309, 14770310.
- H+ [cytoplasm] + 2 sodium(1+) [extracellular space] + L-histidine [extracellular space] <=> H+ [extracellular space] + 2 sodium(1+) [cytoplasm] + L-histidine [cytoplasm]. Histidine transport (Na, H coupled), encoded by SLC38A3. PMID 10823827, 12845534. SAB based om PMID 10823827
- H+ [cytoplasm] + 2 sodium(1+) [extracellular space] + L-asparagine [extracellular space] <=> H+ [extracellular space] + 2 sodium(1+) [cytoplasm] + L-asparagine [cytoplasm]. Asparagine transport (Na, H coupled), encoded by SLC38A3 or SLC38A5. PMID 10823827, 12845534. SAB based om PMID 10823827
- L-asparagine [cytoplasm] + L-lysinium(1+) [extracellular space] => L-asparagine [extracellular space] + L-lysinium(1+) [cytoplasm]. Amino Acid-Polyamine-Organocation (APC) TCDB:2.A.3.8.15, encoded by SLC7A9. PMID 14770309, 14770310.
- L-lysinium(1+) [extracellular space] + L-citrulline [cytoplasm] <=> L-lysinium(1+) [cytoplasm] + L-citrulline [extracellular space]. Y+LAT2 Utilized transport, encoded by SLC7A6. PMID 14770309, 14770310.
- L-citrulline [cytoplasm] <=> L-citrulline [extracellular space]. Amino Acid-Polyamine-Organocation (APC) TCDB:2.A.3.3.2, no gene assigned. PMID 10049700, 10072483, 10391915, 10574970, 11004451, 11311135, 11389679, 11557028, 11564694, 11742812, 11827462, 12117417, 12824232, 12883891, 14574404, 14770310, 15465786, 16082501, 16288981, 17466261, 1904693, 4424190, 6432599, 7690540, 7718542, 9751058, 9759917, 9868191.
- sodium(1+) [extracellular space] + choline [extracellular space] <=> sodium(1+) [cytoplasm] + choline [cytoplasm]. choline, sodium cotransport, encoded by SLC5A7. PMID 11027560, 11068039, 12675135.
- H+ [cytoplasm] + 2 sodium(1+) [extracellular space] + L-glutamine [extracellular space] <=> H+ [extracellular space] + 2 sodium(1+) [cytoplasm] + L-glutamine [cytoplasm]. Glutamine transport (Na, H coupled), encoded by SLC38A3 or SLC38A5. PMID 10823827, 12845534. SAB based om PMID 10823827
- D-alanine [extracellular space] + L-glutamine [cytoplasm] <=> D-alanine [cytoplasm] + L-glutamine [extracellular space]. L-alanine/glutamine reversible exchange, encoded by SLC3A2 and SLC7A10. PMID 10734121, 10863037, 14770310.
- D-alanine [cytoplasm] => D-alanine [extracellular space]. exit of D-alanine from the enterocytes, no gene assigned. no specific transporter for exit of D-alanine could be found, so diffusion mechanism is assumed.
- L-glutamine [cytoplasm] + L-serine [extracellular space] <=> L-glutamine [extracellular space] + L-serine [cytoplasm]. L-Serine/Glutamine reversible exchange, encoded by SLC3A2 and SLC7A10. PMID 10734121, 10863037, 14770310.
- L-glutamine [cytoplasm] + L-threonine [extracellular space] <=> L-glutamine [extracellular space] + L-threonine [cytoplasm]. L-threonine/glycine reversible exchange, encoded by SLC3A2 and SLC7A10. PMID 10734121, 10863037, 14770310.
- glycine [cytoplasm] + L-threonine [extracellular space] <=> glycine [extracellular space] + L-threonine [cytoplasm]. L-threonine/glycine reversible exchange, encoded by SLC3A2 and SLC7A10. PMID 10734121, 10863037, 14770310.
- glycine [cytoplasm] + L-serine [extracellular space] <=> glycine [extracellular space] + L-serine [cytoplasm]. L-Serine/Glycine reversible exchange, encoded by SLC3A2 and SLC7A10. PMID 10734121, 10863037, 14770310.
- 3 sodium(1+) [extracellular space] + glycine [extracellular space] + chloride [extracellular space] <=> 3 sodium(1+) [cytoplasm] + glycine [cytoplasm] + chloride [cytoplasm]. glycine reversible transport via sodium and chloride symport (3:1:1), encoded by SLC6A5. PMID 12719981.
- ammonium [extracellular space] + chloride [extracellular space] <=> ammonium [cytoplasm] + chloride [cytoplasm]. K+-Cl- cotransporter (NH4+), encoded by SLC12A4 or SLC12A6 or SLC12A7. PMID 10187864, 10347194, 10600773, 121106695, 12657561, 8663127.
- H+ [cytoplasm] + hydrogencarbonate [extracellular space] + sodium(1+) [extracellular space] + chloride [cytoplasm] <=> H+ [extracellular space] + hydrogencarbonate [cytoplasm] + sodium(1+) [cytoplasm] + chloride [extracellular space]. bicarbonate transport (HCl/NaHCO3 exchange), encoded by SLC4A8 or SLC4A10. PMID 14722772.
- chloride [extracellular space] + 2 formate [cytoplasm] => chloride [cytoplasm] + 2 formate [extracellular space]. chloride transport via formate countertransport, encoded by SLC26A4. PMID 12759755.
- sodium(1+) [extracellular space] + ammonium [extracellular space] + 2 chloride [extracellular space] <=> ammonium [cytoplasm] + sodium(1+) [cytoplasm] + 2 chloride [cytoplasm]. Na+-K+-Cl- cotransport (NH4+), encoded by SLC12A1 or SLC12A2. PMID 10617769, 12657561, 12739168, 7629105, 8640224.
- 2 sodium(1+) [extracellular space] + glycine betaine [extracellular space] <=> 2 sodium(1+) [cytoplasm] + glycine betaine [cytoplasm]. Betaine transport (sodium symport) (2:1), encoded by SLC6A12. PMID 12719981.
- sodium(1+) [extracellular space] + (S)-lactate [extracellular space] <=> sodium(1+) [cytoplasm] + (S)-lactate [cytoplasm]. lactate transport by SMCT1, encoded by SLC5A8. PMID 14966140, 24653705. Na+-coupled transport of lactate, pyruvate, and the short-chain fatty acids acetate, propionate, and butyrate mediated by SMCT1
- 2-oxoglutarate(2-) [extracellular space] + (S)-lactate [cytoplasm] <=> 2-oxoglutarate(2-) [cytoplasm] + (S)-lactate [extracellular space]. Major Facilitator(MFS) TCDB:2.A.1.13.1, no gene assigned. PMID 12739169.
- 2-oxoglutarate(2-) [cytoplasm] + pyruvate [extracellular space] <=> pyruvate [cytoplasm] + 2-oxoglutarate(2-) [extracellular space]. Major Facilitator(MFS) TCDB:2.A.1.13.1, no gene assigned. PMID 12739169.
- acetate [cytoplasm] + 2-oxoglutarate(2-) [extracellular space] <=> 2-oxoglutarate(2-) [cytoplasm] + acetate [extracellular space]. Major Facilitator(MFS) TCDB:2.A.1.13.1, no gene assigned. PMID 12739169.
- H+ [extracellular space] + acetate [extracellular space] <=> H+ [cytoplasm] + acetate [cytoplasm]. acetate reversible transport via proton symport, no gene assigned. PMID 9651205.
- acetate [extracellular space] + all-trans-retinoate [cytoplasm] <=> acetate [cytoplasm] + all-trans-retinoate [extracellular space]. Major Facilitator(MFS) TCDB:2.A.1.13.1, no gene assigned. PMID 12739169.
- all-trans-retinoate [cytoplasm] <=> all-trans-retinoate [extracellular space]. retinoic acid transport, no gene assigned. PMID 8630327.
- acetoacetate [cytoplasm] + all-trans-retinoate [extracellular space] <=> acetoacetate [extracellular space] + all-trans-retinoate [cytoplasm]. Major Facilitator(MFS) TCDB:2.A.1.13.1, no gene assigned. PMID 12739169.
- acetoacetate [cytoplasm] + 2-oxoglutarate(2-) [extracellular space] <=> 2-oxoglutarate(2-) [cytoplasm] + acetoacetate [extracellular space]. Major Facilitator(MFS) TCDB:2.A.1.13.1, no gene assigned. PMID 12739169.
- pyruvate [extracellular space] + all-trans-retinoate [cytoplasm] <=> pyruvate [cytoplasm] + all-trans-retinoate [extracellular space]. Major Facilitator(MFS) TCDB:2.A.1.13.1, no gene assigned. PMID 12739169.
- (S)-lactate [extracellular space] + all-trans-retinoate [cytoplasm] <=> all-trans-retinoate [extracellular space] + (S)-lactate [cytoplasm]. Major Facilitator(MFS) TCDB:2.A.1.13.1, no gene assigned. PMID 12739169.
- sodium(1+) [cytoplasm] + ammonium [extracellular space] <=> ammonium [cytoplasm] + sodium(1+) [extracellular space]. sodium/ammonium proton antiporter, encoded by SLC9A1 or SLC9A2 or SLC9A3. PMID 10444453, 12845533, 2536298, 2581505, 7631746, 8199403, 8595899.
- sodium(1+) [extracellular space] + L-lysinium(1+) [extracellular space] => sodium(1+) [cytoplasm] + L-lysinium(1+) [cytoplasm]. L-lysine transport in via sodium symport, encoded by SLC22A5 or SLC6A14. PMID 11133652, 12719981.
- 3 sodium(1+) [extracellular space] + phosphate [extracellular space] <=> phosphate [cytoplasm] + 3 sodium(1+) [cytoplasm]. phosphate transport in/out via three Na+ symporter, encoded by SLC17A4 or SLC17A3 or SLC17A2 or SLC17A1 or SLC34A1 or SLC34A2. PMID 12750889, 12811560, 8815811. Merged GPRs from PIt7 and PIt7r. May 2011 IT
- H+ [cytoplasm] + 2 sodium(1+) [extracellular space] + L-serine [extracellular space] <=> H+ [extracellular space] + 2 sodium(1+) [cytoplasm] + L-serine [cytoplasm]. Serine transport (Na, H coupled), encoded by SLC38A5. PMID 12845534. SAB based on PMID 12845534
- 2 sodium(1+) [extracellular space] + sulfate [extracellular space] <=> 2 sodium(1+) [cytoplasm] + sulfate [cytoplasm]. sulfate transport via sodium symport, encoded by SLC13A4. PMID 10535998, 15607730.
- 2 sodium(1+) [extracellular space] + succinate(2-) [extracellular space] <=> 2 sodium(1+) [cytoplasm] + succinate(2-) [cytoplasm]. succinate transport via sodium symport, encoded by SLC13A2. PMID 8946005, 8967342.
- 4 sodium(1+) [extracellular space] + citrate(3-) [extracellular space] <=> 4 sodium(1+) [cytoplasm] + citrate(3-) [cytoplasm]. citrate transport via sodium symport, encoded by SLC13A5. PMID 12177002, 12445824.
- H+ [extracellular space] + citrate(3-) [extracellular space] <=> H+ [cytoplasm] + citrate(3-) [cytoplasm]. Active transport, no gene assigned. PMID 10049700, 10574970, 11389679, 11557028, 11564694, 12824232, 12930836, 14574404, 16288981, 911815.
- 2 sodium(1+) [extracellular space] + L-proline [extracellular space] <=> 2 sodium(1+) [cytoplasm] + L-proline [cytoplasm]. Proline transport (sodium symport) (2:1), encoded by SLC6A7. PMID 12719981.
- H+ [cytoplasm] + sodium(1+) [extracellular space] + L-cysteine [extracellular space] <=> H+ [extracellular space] + sodium(1+) [cytoplasm] + L-cysteine [cytoplasm]. transport of L-Cysteine into the cell coupled with co-transport with Sodium and counter transport with proton by SNAT5 transporter., encoded by SLC38A5. PMID 12845534, 18195088. SNAT5 performs both symport with sodium and antiport with proton, for the net transport of neutral amino acid into the cell. Cellular localization has been reported in stomach, brain, liver, lung, small intestine, spleen, colon and kidney. (PMID: 12845534)
- L-cysteine [cytoplasm] + L-lysinium(1+) [extracellular space] => L-cysteine [extracellular space] + L-lysinium(1+) [cytoplasm]. Amino Acid-Polyamine-Organocation (APC) TCDB:2.A.3.8.15, encoded by SLC7A9. PMID 14770309, 14770310.
- H+ [cytoplasm] + sodium(1+) [extracellular space] + glycine [extracellular space] <=> H+ [extracellular space] + sodium(1+) [cytoplasm] + glycine [cytoplasm]. transport of Glycine into the cell coupled with co-transport with Sodium and counter transport with proton by SNAT5 transporter., encoded by SLC38A5. PMID 12845534, 18195088. SNAT5 performs both symport with sodium and antiport with proton, for the net transport of neutral amino acid into the cell. Cellular localization has been reported in stomach, brain, liver, lung, small intestine, spleen, colon and kidney. (PMID: 12845534)
- H2O [cytoplasm] + ATP(4-) [cytoplasm] + glycine [cytoplasm] => ADP(3-) [cytoplasm] + H+ [cytoplasm] + phosphate [cytoplasm] + glycine [extracellular space]. Glycine secretion via secretory vesicle (ATP driven), encoded by SLC32A1. PMID 12750892, 15383652. SAB This reaction represents the ATP driven secretion of glu from the cell. It leaves out the vesicle because a compartment is not available for that. ATP demand is not known for sure stoichiometrically, but 1:1 H coupling ratio is assumed, which could translate to 3 gly/ATP.
- glycine [cytoplasm] + L-lysinium(1+) [extracellular space] => glycine [extracellular space] + L-lysinium(1+) [cytoplasm]. Amino Acid-Polyamine-Organocation (APC) TCDB:2.A.3.8.15, encoded by SLC7A9. PMID 14770309, 14770310.
- 3 hydrogencarbonate [extracellular space] + sodium(1+) [extracellular space] <=> 3 hydrogencarbonate [cytoplasm] + sodium(1+) [cytoplasm]. Bicarbonate transport (Na/HCO3 1:3 cotransport), encoded by SLC4A4. PMID 11875267. Na/hco3 co-transporter, expressed at the basolateral side, meant for uptake of hco3, expressed highly in the intestine (NBC1).
- L-lysinium(1+) [extracellular space] + L-proline [cytoplasm] => L-lysinium(1+) [cytoplasm] + L-proline [extracellular space]. Amino Acid-Polyamine-Organocation (APC) TCDB:2.A.3.8.15, encoded by SLC7A9. PMID 14770309, 14770310.
- L-serine [cytoplasm] + L-lysinium(1+) [extracellular space] => L-serine [extracellular space] + L-lysinium(1+) [cytoplasm]. Amino Acid-Polyamine-Organocation (APC) TCDB:2.A.3.8.15, encoded by SLC7A9. PMID 14770309, 14770310.
- sodium(1+) [extracellular space] + chloride [extracellular space] => sodium(1+) [cytoplasm] + chloride [cytoplasm]. Na+-Cl- cotransport, encoded by SLC12A3. PMID 12739168, 8528245, 8670281, 8812482.
- sodium(1+) [extracellular space] + L-aspartate(1-) [extracellular space] => sodium(1+) [cytoplasm] + L-aspartate(1-) [cytoplasm]. Major Facilitator(MFS) TCDB:2.A.18.6.3, no gene assigned. PMID 10823827.
- sodium(1+) [extracellular space] + L-glutamate(1-) [extracellular space] => sodium(1+) [cytoplasm] + L-glutamate(1-) [cytoplasm]. Major Facilitator(MFS) TCDB:2.A.18.6.3, no gene assigned. PMID 10823827.
- L-glutamate(1-) [cytoplasm] + orotate [extracellular space] <=> L-glutamate(1-) [extracellular space] + orotate [cytoplasm]. Orotate-Glutamate Antiport, encoded by SLC22A7.
- orotate [extracellular space] <=> orotate [cytoplasm]. Postulated transport reaction, no gene assigned. PMID 7419607.
- sodium(1+) [extracellular space] + phosphate [extracellular space] => phosphate [cytoplasm] + sodium(1+) [cytoplasm]. Major Facilitator(MFS) TCDB:2.A.1.14.6, encoded by SLC17A1. PMID 12811560.
- H2O [cytoplasm] + ATP(4-) [cytoplasm] + 2 sodium(1+) [extracellular space] + D-galactose [extracellular space] => ADP(3-) [cytoplasm] + H+ [cytoplasm] + phosphate [cytoplasm] + 2 sodium(1+) [cytoplasm] + D-galactose [cytoplasm]. transport of D-Galactose from extracellular space to cytosol of mucosal cells in small intestine, encoded by SLC5A1. PMID 17468205, 7730974, 14642859, 20522896. SGLT-1 can also transport sugars coupled with H+ instead of Na+, under conditions of decreased extra-cellular ph. However, the affinity for glucose decreases with H+ coupled transport. (PMID: 17468205). The transport system is energized by Na/K ATPase activity (PMID: 7730974, Journal of animal science (2001) volume 79, (E suppl) E59:E72). Reversible transport for SGLT-1 has been suggested in a 6-state model in PMCID: PMC3000923.
- 2 sodium(1+) [extracellular space] + L-lysinium(1+) [extracellular space] + chloride [extracellular space] => 2 sodium(1+) [cytoplasm] + L-lysinium(1+) [cytoplasm] + chloride [cytoplasm]. transport of L-Lysine into the intestinal cells by ATB0 transporter, encoded by SLC6A14. PMID 18195088. ATB0 is both sodium and chloride coupled, with reaction stoichiometry 2Na+:1cl:1amino acid. The transporter is localted in the intestine, has a broad substrate specificity (both neutral and cationic amino acids), but is not involved in the transport of aspartate, glutamate and proline (PMID:18195088).
- L-threonine [cytoplasm] + L-lysinium(1+) [extracellular space] => L-threonine [extracellular space] + L-lysinium(1+) [cytoplasm]. Amino Acid-Polyamine-Organocation (APC) TCDB:2.A.3.8.15, encoded by SLC7A9. PMID 14770309, 14770310.
- L-threonine [extracellular space] + L-phenylalanine [cytoplasm] => L-threonine [cytoplasm] + L-phenylalanine [extracellular space]. transport of L-Threonine into the cell and efflux of L-Phenylalanine out of the cell by LAT2 on the basolateral surfaces of kidney and intestine., no gene assigned. PMID 10574970, 18195088. higer affinity for small neutral amino acids that LAT1, functions as exchanger (antiport system), at the basolateral surface of memebranes in transporting epithelia. Localized in the proximal tubule of kidney, small intestine. Lesser expression in ivary, placenta and brain. Heterodimerization with CD-98 for traficking of the complex to the mebrane. (Pflugers Arch-Eur J Physiol (2000) 440:503-512 DOI 10.1007/s00420000274).
- L-glutamine [cytoplasm] + L-lysinium(1+) [extracellular space] => L-glutamine [extracellular space] + L-lysinium(1+) [cytoplasm]. Amino Acid-Polyamine-Organocation (APC) TCDB:2.A.3.8.15, encoded by SLC7A9. PMID 14770309, 14770310.
- L-lysinium(1+) [extracellular space] => L-lysinium(1+) [cytoplasm]. L-lysine transport via diffusion (extracellular to cytosol), encoded by SLC7A1 or SLC7A2 or SLC7A3 or SLC38A4. PMID 11342143, 11414754, 11591158, 11891586, 12049641, 1348489, 14770310, 7534987, 8954799.
- ammonium [cytoplasm] + H+ [extracellular space] <=> H+ [cytoplasm] + ammonium [extracellular space]. ammonia transport via proton antiport, encoded by RHAG or RHBG. PMID 10444453, 11024028, 12920597, 1417776, 14966114, 15284342, 8595899.
- dioxygen [extracellular space] <=> dioxygen [cytoplasm]. o2 transport (diffusion), no gene assigned. tv renamed from O2TP to O2t to avoid confusion with transport reaction from cytosol to peroxisome NCD
- phosphatidylglycerol(1-) [extracellular space] <=> phosphatidylglycerol(1-) [cytoplasm]. phosphatidylglycerol transport (EC 3.1.3.18), no gene assigned. PMID 2164460, 6290284.
- fatty acid anion [extracellular space] <=> fatty acid anion [cytoplasm]. RTOTAL transport, no gene assigned. PMID 14598172.
- sphingosylphosphocholine acid [cytoplasm] <=> sphingosylphosphocholine acid [extracellular space]. sphingosylphosphorylcholine transport (diffusion), no gene assigned. PMID 12069827.
- H2O [cytoplasm] + (6S)-5,6,7,8-tetrahydrofolate(2-) [extracellular space] <=> H2O [extracellular space] + (6S)-5,6,7,8-tetrahydrofolate(2-) [cytoplasm]. tetrahydrofolate transport via anion exchange, encoded by SLC19A1. PMID 11375437, 14770311.
- H2O [extracellular space] + Urea [extracellular space] <=> H2O [cytoplasm] + Urea [cytoplasm]. urea, water cotransport, encoded by SLC5A1. PMID 11024018, 11034615, 12748858, 2490366, 8063771.
- calciol [cytoplasm] => calciol [extracellular space]. Vitamin D3 release, no gene assigned. I am not sure how vitamin D3 is released from Skin cells based on Vitamins, G.F.M. Ball,2004, Blackwell publishing, 1st ed (book) pg.193 IT
- xylitol [extracellular space] <=> xylitol [cytoplasm]. Xylitol transport via passive diffusion, no gene assigned. PMID 6821187.
- UTP(4-) [cytoplasm] <=> UTP(4-) [extracellular space]. Facilitated diffusion, no gene assigned. PMID 179827, 9305892.
- H2O [endoplasmic reticulum] + ATP(4-) [endoplasmic reticulum] + cholesterol [endoplasmic reticulum] => ADP(3-) [endoplasmic reticulum] + H+ [endoplasmic reticulum] + phosphate [endoplasmic reticulum] + cholesterol [extracellular space]. ATP-binding Cassette (ABC) TCDB:3.A.1.204.5, encoded by ABCG5 and ABCG8. PMID 15209530.
- folic acid [extracellular space] => folic acid [cytoplasm]. folate transport by folate receptors, encoded by FOLR1 or FOLR2 or FOLR3. PMID 24653705. the folate receptor is encoded by atleast 3 genes, most tissues expressing the alpha form. The folate receptor like protein mediates unidirectional flux following internalization of the folate-receptor complex. (Janos Zempleni, Robert B. Rucker, Donald B
- ATP(4-) [cytoplasm] <=> ATP(4-) [extracellular space]. ATP Exporter (ATP-E) TCDB:9.A.6.1.1, no gene assigned. PMID 10913128, 11147574, 11557556, 12269403, 14613890, 15210701, 15958381, 17124168, 179827, 18697206, 3031070, 3244197, 9305892.
- phosphate [cytoplasm] => phosphate [extracellular space]. Facilitated diffusion (EC 4.2.1.1), no gene assigned. PMID 10938543, 11493685, 12713833, 12747791, 14640555, 17259996, 17504134, 17826101, 7011879, 7672338.
- L-lysinium(1+) [extracellular space] + L-methionine [cytoplasm] => L-lysinium(1+) [cytoplasm] + L-methionine [extracellular space]. Amino Acid-Polyamine-Organocation (APC) TCDB:2.A.3.8.15, encoded by SLC7A9. PMID 14770309, 14770310.
- L-lysinium(1+) [extracellular space] + L-tryptophan [cytoplasm] => L-lysinium(1+) [cytoplasm] + L-tryptophan [extracellular space]. Amino Acid-Polyamine-Organocation (APC) TCDB:2.A.3.8.15, encoded by SLC7A9. PMID 14770309, 14770310.
- L-lysinium(1+) [extracellular space] + L-phenylalanine [cytoplasm] => L-lysinium(1+) [cytoplasm] + L-phenylalanine [extracellular space]. Amino Acid-Polyamine-Organocation (APC) TCDB:2.A.3.8.15, encoded by SLC7A9. PMID 14770309, 14770310.
- L-lysinium(1+) [extracellular space] + L-tyrosine [cytoplasm] => L-lysinium(1+) [cytoplasm] + L-tyrosine [extracellular space]. Amino Acid-Polyamine-Organocation (APC) TCDB:2.A.3.8.15, encoded by SLC7A9. PMID 14770309, 14770310.
- L-lysinium(1+) [extracellular space] + L-leucine [cytoplasm] => L-lysinium(1+) [cytoplasm] + L-leucine [extracellular space]. Amino Acid-Polyamine-Organocation (APC) TCDB:2.A.3.8.15, encoded by SLC7A9. PMID 14770309, 14770310.
- L-lysinium(1+) [extracellular space] + L-valine [cytoplasm] => L-lysinium(1+) [cytoplasm] + L-valine [extracellular space]. Amino Acid-Polyamine-Organocation (APC) TCDB:2.A.3.8.15, encoded by SLC7A9. PMID 14770309, 14770310.
- L-lysinium(1+) [extracellular space] + L-isoleucine [cytoplasm] => L-lysinium(1+) [cytoplasm] + L-isoleucine [extracellular space]. Amino Acid-Polyamine-Organocation (APC) TCDB:2.A.3.8.15, encoded by SLC7A9. PMID 14770309, 14770310.
- 1,4-butanediammonium [extracellular space] <=> 1,4-butanediammonium [cytoplasm]. diffusion of putriscine into the endothelial cells, no gene assigned. PMID 11564949, 9505881. putriscine uptake by the cells via passive diffusion, reported to be more rapid at the basolateral side.
- S-sulfo-L-cysteine [cytoplasm] <=> S-sulfo-L-cysteine [extracellular space]. Exit of sulfocysteine into extra-cellular space, no gene assigned. PMID 2621485. sulfocysteine is exfreted in urine
- 4-methyl-2-oxopentanoate [extracellular space] <=> 4-methyl-2-oxopentanoate [cytoplasm]. Transport of 4-methyl-2-oxopentanoate, no gene assigned.
- 5-amino-1-(5-phospho-D-ribosyl)imidazole-4-carboxamide(2-) [extracellular space] <=> 5-amino-1-(5-phospho-D-ribosyl)imidazole-4-carboxamide(2-) [cytoplasm]. Transport of 5-amino-1-(5-phospho-D-ribosyl)imidazole-4-carboxamide(2-), no gene assigned.
- N-carbamoyl-L-aspartate(2-) [extracellular space] <=> N-carbamoyl-L-aspartate(2-) [cytoplasm]. Transport of N-carbamoyl-L-aspartate, no gene assigned.
- (S)-malate(2-) [extracellular space] <=> (S)-malate(2-) [cytoplasm]. Transport of L-malate, no gene assigned.
- 2 H+ [extracellular space] + D-glucopyranose [extracellular space] <=> 2 H+ [cytoplasm] + D-glucopyranose [cytoplasm]. D-glucose transport in via proton symport, encoded by SLC5A1. PMID 11024018, 11034615, 12748858, 2490366, 8063771.
- D-glucopyranose [cytoplasm] => D-glucopyranose [extracellular space]. Transport of glucose into the portal blood, encoded by SLC2A2. PMID 17786952. GLUT-2 can also move to the apical surface and aid in glucose import into the cell under fully fed state (PMID: 17786952)